Path2Models BMID000000140972: beta-Alanine metabolism
Organism: Cupriavidus necator (strain ATCC 43291 / DSM 13513 / N-1)
18 reactions and 63 genes.
The model assigns no subsystems; reactions are grouped by the KEGG pathway of their KEGG reaction, so a group may be only a fragment of its pathway. Arrows are two-way because the pipeline did not curate directions.

1. S-adenosylmethioninamine:spermidine 3-aminopropyltransferase (MNXR4895_i), EC 2.5.1.16, 2.5.1.22
   H(+) + 5'-S-methyl-5'-thioadenosine + spermine(4+) <-> spermidine(3+) + S-adenosylmethioninaminium  (intracellular)
   Genes: CNE_RS12320 [CNE_1c25300] or CNE_RS35070 [CNE_BB1p10700]

2. spermidine:(acceptor) oxidoreductase (MNXR4888_i), EC 1.5.3.14, 1.5.99.6
   hydrogen peroxide + propane-1,3-diamine + 4-ammoniobutanal <-> spermidine(3+) + H2O + dioxygen  (intracellular)
   Genes: CNE_RS07870 [CNE_1c16180]

3. Propanoyl-CoA:(acceptor) 2,3-oxidoreductase (MNXR55842_i), EC 1.3.8.7, 1.3.99.3
   H(+) + propionyl-CoA(4-) + FAD <-> H(+) + FADH2 + acryloyl-CoA(4-)  (intracellular)
   Genes: CNE_RS06245 [CNE_1c12820] or CNE_RS11515 [CNE_1c23670] or CNE_RS12075 [CNE_1c24790] or CNE_RS13135 [CNE_1c26980] or CNE_RS21290 [CNE_2c06520] or CNE_RS24540 [CNE_2c13260] or CNE_RS34120 [CNE_BB1p08620]

4. 3-Hydroxypropionyl-CoA hydro-lyase (MNXR4458_i), EC 4.2.1.116, 4.2.1.17
   H2O + acryloyl-CoA(4-) <-> 3-hydroxypropanoyl-CoA(4-)  (intracellular)
   Genes: CNE_RS00660 [CNE_1c01330] or CNE_RS09120 [CNE_1c18710] or CNE_RS15850 [CNE_1c32440] or CNE_RS21060 [CNE_2c06040] or CNE_RS21070 [CNE_2c06060] or CNE_RS22315 [CNE_2c08600] or CNE_RS32080 [CNE_BB1p04220] or CNE_RS32135 [CNE_BB1p04330] or CNE_RS34115 [CNE_BB1p08610] or CNE_RS34395 [CNE_BB1p09250] or MetaCyc_GH0Z_6595_MONOMER or MetaCyc_GH0Z_6676_MONOMER or MetaCyc_GH0Z_6741_MONOMER or MetaCyc_GH0Z_6742_MONOMER or MetaCyc_GH0Z_7055_MONOMER or MetaCyc_GH0Z_7125_MONOMER or MetaCyc_GH0Z_7259_MONOMER or MetaCyc_GH0Z_7293_MONOMER or MetaCyc_GH0Z_170_MONOMER or MetaCyc_GH0Z_7696_MONOMER or MetaCyc_GH0Z_4177_MONOMER or MetaCyc_GH0Z_4397_MONOMER or MetaCyc_GH0Z_6120_MONOMER

5. R03158 (MNXR160_i), EC 3.1.2.4
   H(+) + CoA + 3-hydroxypropanoate <-> 3-hydroxypropanoyl-CoA(4-) + H2O  (intracellular)

6. malonyl-CoA carboxy-lyase (acetyl-CoA-forming) (MNXR3439_i), EC 4.1.1.9
   H(+) + malonyl-CoA(5-) <-> CO(2) + acetyl-CoA(4-)  (intracellular)
   Genes: CNE_RS14285 [CNE_1c29310]

7. 3-Oxopropanoate:NAD+ oxidoreductase (decarboxylating, CoA-acetylating) (MNXR3607_i), EC 1.2.1.-, 1.2.1.18, 1.2.1.27
   CoA + 3-oxopropanoate + NAD(+) <-> NADH(2-) + CO(2) + acetyl-CoA(4-)  (intracellular)
   Genes: CNE_RS01395 [CNE_1c02790] or CNE_RS23730 [CNE_2c11570] or CNE_RS30380 [CNE_BB1p00420]

8. 3-Oxopropanoate:NADP+ oxidoreductase (decarboxylating, CoA-acetylating) (MNXR5704_i), EC 1.2.1.-, 1.2.1.18
   CO(2) + acetyl-CoA(4-) + NADPH <-> CoA + 3-oxopropanoate + NADP(+)  (intracellular)
   Genes: CNE_RS01395 [CNE_1c02790] or CNE_RS23730 [CNE_2c11570] or CNE_RS30380 [CNE_BB1p00420] or MetaCyc_GH0Z_6210_MONOMER or MetaCyc_GH0Z_3283_MONOMER

9. L-Alanine:3-oxopropanoate aminotransferase (MNXR738_i), EC 2.6.1.18
   3-oxopropanoate + L-alanine zwitterion <-> beta-alanine zwitterion + pyruvate  (intracellular)
   Genes: CNE_RS01390 [CNE_1c02780] or CNE_RS22700 [CNE_2c09400] or CNE_RS30880 [CNE_BB1p01500] or MetaCyc_GH0Z_278_MONOMER

10. beta-alanine:2-oxoglutarate aminotransferase (MNXR32735_i), EC 2.6.1.19, 2.6.1.55
   3-oxopropanoate + L-glutamate <-> beta-alanine zwitterion + 2-oxoglutarate  (intracellular)
   Genes: CNE_RS22700 [CNE_2c09400] or CNE_RS30880 [CNE_BB1p01500] or CNE_RS01390 [CNE_1c02780] or MetaCyc_GH0Z_6314_MONOMER or MetaCyc_GH0Z_1740_MONOMER or MetaCyc_GH0Z_4632_MONOMER

11. (R)-Pantoate:beta-alanine ligase (AMP-forming) (MNXR4088_i), EC 6.3.2.1
   H(+) + diphosphate(3-) + AMP + (R)-pantothenate <-> beta-alanine zwitterion + ATP + (R)-pantoate  (intracellular)
   Genes: panC [CNE_1c29090] or MetaCyc_GH0Z_2909_MONOMER

12. L-aspartate 1-carboxy-lyase (beta-alanine-forming) (MNXR855_i), EC 4.1.1.11, 4.1.1.15
   H(+) + L-aspartate(1-) <-> CO(2) + beta-alanine zwitterion  (intracellular)
   Genes: panP [CNE_1c17910] or panD [CNE_1c30860] or MetaCyc_GH0Z_3086_MONOMER

13. 3-aminopropanal:NAD+ oxidoreductase (MNXR938_i), EC 1.2.1.-, 1.2.1.19, 1.2.1.3, 1.2.1.5, 1.2.1.8
   H2O + 3-ammoniopropanal + NAD(+) <-> 2 H(+) + NADH(2-) + beta-alanine zwitterion  (intracellular)
   Genes: CNE_RS03660 [CNE_1c07510] or CNE_RS08375 [CNE_1c17170] or amaB [CNE_1c32830] or CNE_RS27035 [CNE_2c18350] or adh [CNE_2c19240] or CNE_RS32935 [CNE_BB1p06050] or CNE_RS33505 [CNE_BB1p07320]

14. N-Carbamoyl-beta-alanine amidohydrolase (MNXR5290_i), EC 3.5.1.6
   2 H(+) + H2O + N-carbamoyl-beta-alaninate <-> CO(2) + beta-alanine zwitterion + NH4(+)  (intracellular)

15. 4-aminobutanal:NAD+ 1-oxidoreductase (MNXR337_i), EC 1.2.1.-, 1.2.1.19, 1.2.1.3
   H2O + 4-ammoniobutanal + NAD(+) <-> 2 H(+) + NADH(2-) + 4-aminobutanoate  (intracellular)
   Genes: CNE_RS03660 [CNE_1c07510] or CNE_RS08375 [CNE_1c17170] or amaB [CNE_1c32830] or CNE_RS27035 [CNE_2c18350] or adh [CNE_2c19240] or CNE_RS32935 [CNE_BB1p06050] or CNE_RS33505 [CNE_BB1p07320]

16. 3-hydroxypropanoate:NAD+ oxidoreductase (MNXR161_i), EC 1.1.1.59
   H(+) + NADH(2-) + 3-oxopropanoate <-> NAD(+) + 3-hydroxypropanoate  (intracellular)
   Genes: MetaCyc_GH0Z_3614_MONOMER

17. 5,6-Dihydrouracil:NADP+ oxidoreductase (MNXR1810_i), EC 1.3.1.1, 1.3.1.2
   H(+) + uracil + NADPH <-> NADP(+) + 5,6-dihydrouracil  (intracellular)

18. 5,6-Dihydrouracil amidohydrolase (MNXR1580_i), EC 3.5.2.2
   H2O + 5,6-dihydrouracil <-> H(+) + N-carbamoyl-beta-alaninate  (intracellular)
   Genes: hydA [CNE_1c00650] or hydA [CNE_1c30310] or MetaCyc_GH0Z_7005_MONOMER or MetaCyc_GH0Z_65_MONOMER or MetaCyc_GH0Z_3031_MONOMER

Genes: hydA, MetaCyc_GH0Z_7005_MONOMER, MetaCyc_GH0Z_65_MONOMER, MetaCyc_GH0Z_3031_MONOMER, CNE_RS03660, CNE_RS08375, amaB, CNE_RS27035, adh, CNE_RS32935, CNE_RS33505, CNE_RS12320, CNE_RS35070, CNE_RS06245, CNE_RS11515, CNE_RS12075, CNE_RS13135, CNE_RS21290, CNE_RS24540, CNE_RS34120, CNE_RS00660, CNE_RS09120, CNE_RS15850, CNE_RS21060, CNE_RS21070, CNE_RS22315, CNE_RS32080, CNE_RS32135, CNE_RS34115, CNE_RS34395, MetaCyc_GH0Z_6595_MONOMER, MetaCyc_GH0Z_6676_MONOMER, MetaCyc_GH0Z_6741_MONOMER, MetaCyc_GH0Z_6742_MONOMER, MetaCyc_GH0Z_7055_MONOMER, MetaCyc_GH0Z_7125_MONOMER, MetaCyc_GH0Z_7259_MONOMER, MetaCyc_GH0Z_7293_MONOMER, MetaCyc_GH0Z_170_MONOMER, MetaCyc_GH0Z_7696_MONOMER, MetaCyc_GH0Z_4177_MONOMER, MetaCyc_GH0Z_4397_MONOMER, MetaCyc_GH0Z_6120_MONOMER, CNE_RS14285, CNE_RS01395, CNE_RS23730, CNE_RS30380, MetaCyc_GH0Z_6210_MONOMER, MetaCyc_GH0Z_3283_MONOMER, CNE_RS01390, CNE_RS22700, CNE_RS30880, MetaCyc_GH0Z_278_MONOMER, MetaCyc_GH0Z_6314_MONOMER, MetaCyc_GH0Z_1740_MONOMER, MetaCyc_GH0Z_4632_MONOMER, panC, MetaCyc_GH0Z_2909_MONOMER, panP, panD, MetaCyc_GH0Z_3086_MONOMER, CNE_RS07870, MetaCyc_GH0Z_3614_MONOMER